Nucleotide Salvage Pathway in an organism or community that the file does not name
Subsystem of bin_43_metaspades (gzampieri/coco_paper), a genome-scale metabolic model of an organism or community that the file does not name. It holds 86 reactions and 45 genes.
The model file names no subsystems; reactions are grouped by the subsystem or pathway that their identifiers have in BiGG, VMH, KEGG or MetaCyc, so a group may be only a fragment of its pathway.

- AMP + ATP <=> 2 ADP in the cytosol. Adenylate kinase (EC 2.7.4.3), encoded by bin_43_metaspades__1_453.
- AMP + GTP <=> ADP + GDP in the cytosol. Adentylate kinase (GTP) (EC 2.7.4.4), encoded by bin_43_metaspades__1_453.
- ATP => CAMP + Diphosphate in the cytosol. Adenylate cyclase (EC 4.6.1.1), encoded by bin_43_metaspades__2_737.
- CAMP + H2O => AMP + H+ in the cytosol. 3',5'-cyclic-nucleotide phosphodiesterase (EC 3.1.4.53), encoded by bin_43_metaspades__2_342 or bin_43_metaspades__2_67.
- 2 ATP + H+ => P1,P4-Bis(5'-adenosyl) tetraphosphate + Diphosphate in the cytosol. Ap4A synthetase (EC 2.7.7), encoded by bin_43_metaspades__1_243.
- P1,P4-Bis(5'-adenosyl) tetraphosphate + H2O => 2 ADP + 2 H+ in the cytosol. Ap4A hydrolase (EC 3.6.1.41), encoded by bin_43_metaspades__1_579.
- ATP + H+ + H2O => ITP + Ammonium in the cytosol. ATP amine hydrolysis (spontaneous) (EC 3.5.4.18), spontaneous (no gene).
- AMP + ITP <=> ADP + IDP in the cytosol. Adentylate kinase (ITP), encoded by bin_43_metaspades__1_453.
- H2O + ITP => H+ + IDP + Phosphate in the cytosol. Nucleoside-triphosphatase (ITP) (EC 3.6.1.5), encoded by bin_43_metaspades__6_31.
- H2O + ITP => H+ + IMP + Diphosphate in the cytosol. Nucleoside triphosphate pyrophosphorylase (itp) (EC 3.6.1.8), encoded by bin_43_metaspades__2_544.
- H2O + IMP => Inosine + Phosphate in the cytosol. 5'-nucleotidase (IMP) (EC 3.1.3.5), encoded by bin_43_metaspades__2_755 or bin_43_metaspades__5_58.
- H2O + Inosine => Hypoxanthine + D-Ribose in the cytosol. Inosine hydrolase (EC 3.2.2.8), no gene assigned.
- H2O + Hypoxanthine + Nicotinamide adenine dinucleotide => H+ + Nicotinamide adenine dinucleotide - reduced + Xanthine in the cytosol. Hypoxanthine dehydrogenase (EC 1.17.1.4), encoded by bin_43_metaspades__3_66 or bin_43_metaspades__3_67 or (bin_43_metaspades__3_65 and bin_43_metaspades__3_66).
- H2O + Nicotinamide adenine dinucleotide + Xanthine => H+ + Nicotinamide adenine dinucleotide - reduced + Urate in the cytosol. Xanthine dehydrogenase (EC 1.17.1.4), encoded by bin_43_metaspades__3_66 or bin_43_metaspades__3_67 or (bin_43_metaspades__3_65 and bin_43_metaspades__3_66).
- Hypoxanthine + 5-Phospho-alpha-D-ribose 1-diphosphate => IMP + Diphosphate in the cytosol. Hypoxanthine phosphoribosyltransferase (Hypoxanthine) (EC 2.4.2.8), encoded by bin_43_metaspades__2_566.
- Deoxyinosine + Phosphate <=> 2-Deoxy-D-ribose 1-phosphate + Hypoxanthine in the cytosol. Purine-nucleoside phosphorylase (Deoxyinosine) (EC 2.4.2.4), no gene assigned.
- Deoxyuridine + Phosphate <=> 2-Deoxy-D-ribose 1-phosphate + Uracil in the cytosol. Deoxyuridine phosphorylase (EC 2.4.2.4), encoded by bin_43_metaspades__2_255.
- Deoxyadenosine + Phosphate <=> 2-Deoxy-D-ribose 1-phosphate + Adenine in the cytosol. Purine-nucleoside phosphorylase (Deoxyadenosine) (EC 2.4.2.1), no gene assigned.
- Phosphate + Thymidine <=> 2-Deoxy-D-ribose 1-phosphate + Thymine in the cytosol. Thymidine phosphorylase (EC 2.4.2.4), encoded by bin_43_metaspades__2_255.
- 5-Phospho-alpha-D-ribose 1-diphosphate + Uracil => Diphosphate + UMP in the cytosol. Uracil phosphoribosyltransferase (EC 2.4.2.9), encoded by bin_43_metaspades__5_39.
- H2O + UMP => Phosphate + Uridine in the cytosol. 5'-nucleotidase (UMP) (EC 3.1.3.5), encoded by bin_43_metaspades__2_755 or bin_43_metaspades__5_58.
- ATP + UMP <=> ADP + UDP in the cytosol. UMP kinase (EC 2.7.4.4), encoded by bin_43_metaspades__1_506.
- CMP + H2O => Cytosine + Alpha-D-Ribose 5-phosphate in the cytosol. CMP nucleosidase (EC 3.2.2.10), no gene assigned.
- Cytosine + H+ + H2O => Ammonium + Uracil in the cytosol. Cytosine deaminase (EC 3.5.4.1), encoded by bin_43_metaspades__1_445.
- ATP + DAMP <=> ADP + DADP in the cytosol. Deoxyadenylate kinase (EC 2.7.4.3), encoded by bin_43_metaspades__1_453 or bin_43_metaspades__2_436.
- ATP + DADP <=> ADP + DATP in the cytosol. Nucleoside-diphosphate kinase (ATP:dADP) (EC 2.7.4.6), encoded by bin_43_metaspades__1_453 or bin_43_metaspades__1_731.
- DATP + H+ + H2O => DITP + Ammonium in the cytosol. DATP amine hydrolysis (spontaneous), spontaneous (no gene).
- DITP + H2O => DIMP + H+ + Diphosphate in the cytosol. Nucleoside triphosphate pyrophosphorylase (ditp) (EC 3.6.1.66), encoded by bin_43_metaspades__2_544.
- DIMP + H2O => Deoxyinosine + Phosphate in the cytosol. 5'-nucleotidase (dIMP), encoded by bin_43_metaspades__5_58.
- 2 GTP => 2 Diphosphate + Cyclic diguanosine monophosphate in the cytosol. Diguanylate cyclase, encoded by bin_43_metaspades__1_140 or bin_43_metaspades__1_171 or bin_43_metaspades__1_200 or bin_43_metaspades__1_23 or bin_43_metaspades__1_545 or bin_43_metaspades__2_188 or bin_43_metaspades__2_547 or bin_43_metaspades__2_555.
- GTP + H+ + H2O => Ammonium + XTP in the cytosol. GTP amine hydrolysis (spontaneous), spontaneous (no gene).
- H2O + XTP => H+ + Diphosphate + Xanthosine 5'-phosphate in the cytosol. Nucleoside triphosphate pyrophosphorylase (xtp) (EC 3.6.1.66), encoded by bin_43_metaspades__2_544.
- H2O + Xanthosine 5'-phosphate => Phosphate + Xanthosine in the cytosol. 5'-nucleotidase (XMP) (EC 3.1.3.5), encoded by bin_43_metaspades__2_755 or bin_43_metaspades__5_58.
- GTP => 3',5'-Cyclic GMP + Diphosphate in the cytosol. Guanylate cyclase (EC 4.6.1.2), encoded by bin_43_metaspades__2_737.
- 3',5'-Cyclic GMP + H2O => GMP + H+ in the cytosol. 3',5'-cyclic-nucleotide phosphodiesterase (EC 3.1.4.35), encoded by bin_43_metaspades__2_342.
- ATP + GMP <=> ADP + GDP in the cytosol. Guanylate kinase (GMP:ATP) (EC 2.7.4.8), encoded by bin_43_metaspades__2_539.
- GMP + H2O => Guanosine + Phosphate in the cytosol. 5'-nucleotidase (GMP) (EC 3.1.3.5), encoded by bin_43_metaspades__2_755 or bin_43_metaspades__5_58.
- Guanine + 5-Phospho-alpha-D-ribose 1-diphosphate => GMP + Diphosphate in the cytosol. Guanine phosphoribosyltransferase (EC 2.4.2.8), encoded by bin_43_metaspades__2_566.
- H2O + 5-Phosphoguanylyl(3->5)guanosine => 2 GMP + H+ in the cytosol. Linear diguanylate phosphodiesterase, no gene assigned.
- ATP + GDP <=> ADP + GTP in the cytosol. Nucleoside-diphosphate kinase (ATP:GDP) (EC 2.7.4.6), encoded by bin_43_metaspades__1_453 or bin_43_metaspades__1_731.
- ATP + UDP <=> ADP + UTP in the cytosol. Nucleoside-diphosphate kinase (ATP:UDP) (EC 2.7.4.6), encoded by bin_43_metaspades__1_453 or bin_43_metaspades__1_731.
- UTP + Flavodoxin (reduced) - obsolete => DUTP + H2O + Flavodoxin (oxidized) - obsolete in the cytosol. Ribonucleoside-triphosphate reductase (UTP) (flavodoxin), encoded by bin_43_metaspades__1_536.
- DUTP + H2O => DUMP + H+ + Diphosphate in the cytosol. DUTP diphosphatase (EC 3.6.1.23), encoded by bin_43_metaspades__1_625.
- DUMP + H2O => Deoxyuridine + Phosphate in the cytosol. 5'-nucleotidase (dUMP) (EC 3.1.3.89), encoded by bin_43_metaspades__5_58.
- ATP + Deoxyuridine => ADP + DUMP + H+ in the cytosol. Deoxyuridine kinase (ATP:Deoxyuridine) (EC 2.7.1.21), no gene assigned.
- DUMP + 5,10-Methylenetetrahydrofolate => 7,8-Dihydrofolate + DTMP in the cytosol. Thymidylate synthase (EC 2.1.1.45), encoded by bin_43_metaspades__1_173 or bin_43_metaspades__2_645.
- ATP + DTMP <=> ADP + DTDP in the cytosol. DTMP kinase (EC 2.7.4.9), encoded by bin_43_metaspades__4_85.
- ATP + DTDP <=> ADP + DTTP in the cytosol. Nucleoside-diphosphate kinase (ATP:dTDP) (EC 2.7.4.6), encoded by bin_43_metaspades__1_453 or bin_43_metaspades__1_731.
- DTMP + H2O => Phosphate + Thymidine in the cytosol. 5'-nucleotidase (dTMP) (EC 3.1.3.89), encoded by bin_43_metaspades__5_58.
- ATP + DUMP <=> ADP + DUDP in the cytosol. Uridylate kinase (dUMP) (EC 2.7.4.9), encoded by bin_43_metaspades__1_506 or bin_43_metaspades__4_85.
- ATP + DUDP <=> ADP + DUTP in the cytosol. Nucleoside-diphosphate kinase (ATP:dUDP) (EC 2.7.4.6), encoded by bin_43_metaspades__1_453 or bin_43_metaspades__1_731.
- 2 Flavodoxin reduced + 2 H+ + UTP => DUTP + 2 Flavodoxin semi oxidized + H2O in the cytosol. Ribonucleoside-triphosphate reductase (UTP) (flavodoxin), encoded by bin_43_metaspades__1_536.
- ATP + H+ + Nicotinate D-ribonucleotide <=> Deamino-NAD+ + Diphosphate in the cytosol. Nicotinate-nucleotide adenylyltransferase (EC 2.7.7.18), encoded by bin_43_metaspades__2_392.
- CMP + H2O => Cytidine + Phosphate in the cytosol. 5'-nucleotidase (CMP) (EC 3.1.3.91), encoded by bin_43_metaspades__2_755 or bin_43_metaspades__5_58.
- DAMP + H2O => Deoxyadenosine + Phosphate in the cytosol. 5'-nucleotidase (dAMP) (EC 3.1.3.89), encoded by bin_43_metaspades__5_58.
- AMP + H2O => Adenosine + Phosphate in the cytosol. 5'-nucleotidase (AMP) (EC 3.1.3.5), encoded by bin_43_metaspades__2_755 or bin_43_metaspades__5_58.
- Adenosine + ATP => ADP + AMP + H+ in the cytosol. Adenosine kinase (EC 2.7.1.74), encoded by bin_43_metaspades__1_453 or bin_43_metaspades__1_575.
- GTP + H2O => GDP + H+ + Phosphate in the cytosol. Nucleoside-triphosphatase (GTP) (EC 3.6.5.6), encoded by bin_43_metaspades__6_31.
- GTP + H2O => GMP + H+ + Diphosphate in the cytosol. Nucleoside triphosphate pyrophosphorylase (gtp) (EC 3.6.1.8), encoded by bin_43_metaspades__2_675.
- ADP + Reduced thioredoxin => DADP + H2O + Oxidized thioredoxin in the cytosol. Ribonucleoside-diphosphate reductase (ADP) (EC 1.17.4.1), encoded by bin_43_metaspades__1_135 or bin_43_metaspades__1_447 or bin_43_metaspades__1_898 or bin_43_metaspades__2_774.
- ADP + Glutaredoxin (reduced) => DADP + Glutaredoxin (oxidized) + H2O in the cytosol. Ribonucleoside-diphosphate reductase (ADP) (glutaredoxin), encoded by bin_43_metaspades__1_109 or bin_43_metaspades__1_28.
- GDP + Reduced thioredoxin => DGDP + H2O + Oxidized thioredoxin in the cytosol. Ribonucleoside-diphosphate reductase (GDP) (EC 1.17.4.1), encoded by bin_43_metaspades__1_135 or bin_43_metaspades__1_447 or bin_43_metaspades__1_898 or bin_43_metaspades__2_774.
- ATP + DGMP <=> ADP + DGDP in the cytosol. Deoxyguanylate kinase (dGMP:ATP) (EC 2.7.4.8), encoded by bin_43_metaspades__2_539.
- ATP + DGDP <=> ADP + DGTP in the cytosol. Nucleoside-diphosphate kinase (ATP:dGDP) (EC 2.7.4.6), encoded by bin_43_metaspades__1_453 or bin_43_metaspades__1_731.
- DGTP + H2O => DGMP + H+ + Diphosphate in the cytosol. Nucleoside triphosphate pyrophosphorylase (dgtp) (EC 3.6.1.19), encoded by bin_43_metaspades__2_675.
- DGMP + H2O => Deoxyguanosine + Phosphate in the cytosol. 5'-nucleotidase (dGMP) (EC 3.1.3.89), encoded by bin_43_metaspades__5_58.
- DGTP + H2O => Deoxyguanosine + Inorganic triphosphate in the cytosol. Nucleoside triphosphate tripolyhydrolase (EC 3.1.5.1), encoded by bin_43_metaspades__5_50.
- GDP + Glutaredoxin (reduced) => DGDP + Glutaredoxin (oxidized) + H2O in the cytosol. Ribonucleoside-diphosphate reductase (GDP) (glutaredoxin), encoded by bin_43_metaspades__1_109 or bin_43_metaspades__1_28.
- Reduced thioredoxin + UDP => DUDP + H2O + Oxidized thioredoxin in the cytosol. Ribonucleoside-diphosphate reductase (UDP) (EC 1.17.4.1), encoded by bin_43_metaspades__1_135 or bin_43_metaspades__1_447 or bin_43_metaspades__1_898 or bin_43_metaspades__2_774.
- Glutaredoxin (reduced) + UDP => DUDP + Glutaredoxin (oxidized) + H2O in the cytosol. Ribonucleoside-diphosphate reductase (UDP) (glutaredoxin), encoded by bin_43_metaspades__1_109 or bin_43_metaspades__1_28.
- ATP + Flavodoxin (reduced) - obsolete => DATP + H2O + Flavodoxin (oxidized) - obsolete in the cytosol. Ribonucleoside-triphosphate reductase (ATP) (flavodoxin), encoded by bin_43_metaspades__1_536.
- ATP + 2 Flavodoxin reduced + 2 H+ => DATP + 2 Flavodoxin semi oxidized + H2O in the cytosol. Ribonucleoside-triphosphate reductase (ATP) (flavodoxin), encoded by bin_43_metaspades__1_536.
- GTP + Flavodoxin (reduced) - obsolete => DGTP + H2O + Flavodoxin (oxidized) - obsolete in the cytosol. Ribonucleoside-triphosphate reductase (GTP) (flavodoxin), encoded by bin_43_metaspades__1_536.
- 2 Flavodoxin reduced + GTP + 2 H+ => DGTP + 2 Flavodoxin semi oxidized + H2O in the cytosol. Ribonucleoside-triphosphate reductase (GTP) (flavodoxin), encoded by bin_43_metaspades__1_536.
- ATP + DCMP <=> ADP + DCDP in the cytosol. Cytidylate kinase (dCMP) (EC 2.7.4.25), no gene assigned.
- ATP + DCDP <=> ADP + DCTP in the cytosol. Nucleoside-diphosphate kinase (ATP:dCDP) (EC 2.7.4.6), encoded by bin_43_metaspades__1_453 or bin_43_metaspades__1_731.
- DCTP + H+ + H2O => DUTP + Ammonium in the cytosol. DCTP deaminase (EC 3.5.4.13), encoded by bin_43_metaspades__1_168.
- DCTP + H2O => DCMP + H+ + Diphosphate in the cytosol. Nucleoside triphosphate pyrophosphorylase (dctp) (EC 3.6.1.65), encoded by bin_43_metaspades__2_675.
- DCMP + H2O => Deoxycytidine + Phosphate in the cytosol. 5'-nucleotidase (dCMP) (EC 3.1.3.89), encoded by bin_43_metaspades__5_58.
- ATP + CDP <=> ADP + CTP in the cytosol. Nucleoside-diphosphate kinase (ATP:CDP) (EC 2.7.4.6), encoded by bin_43_metaspades__1_453 or bin_43_metaspades__1_731.
- CTP + H2O => CDP + H+ + Phosphate in the cytosol. Nucleoside-triphosphatase (CTP) (EC 3.6.1.5), encoded by bin_43_metaspades__6_31.
- CDP + Reduced thioredoxin => DCDP + H2O + Oxidized thioredoxin in the cytosol. Ribonucleoside-diphosphate reductase (CDP) (EC 1.17.4.1), encoded by bin_43_metaspades__1_135 or bin_43_metaspades__1_447 or bin_43_metaspades__1_898 or bin_43_metaspades__2_774.
- CDP + Glutaredoxin (reduced) => DCDP + Glutaredoxin (oxidized) + H2O in the cytosol. Ribonucleoside-diphosphate reductase (CDP) (glutaredoxin), encoded by bin_43_metaspades__1_109 or bin_43_metaspades__1_28.
- CTP + H2O => CMP + H+ + Diphosphate in the cytosol. Nucleoside triphosphate pyrophosphorylase (ctp) (EC 3.6.1.8), encoded by bin_43_metaspades__2_675.
- CTP + Flavodoxin (reduced) - obsolete => DCTP + H2O + Flavodoxin (oxidized) - obsolete in the cytosol. Ribonucleoside-triphosphate reductase (CTP) (flavodoxin), encoded by bin_43_metaspades__1_536.
- CTP + 2 Flavodoxin reduced + 2 H+ => DCTP + 2 Flavodoxin semi oxidized + H2O in the cytosol. Ribonucleoside-triphosphate reductase (CTP) (flavodoxin), encoded by bin_43_metaspades__1_536.